One subsystem of iteration3_140601_iDM2014 (dmccloskey/SBaaS), a genome-scale metabolic model of Escherichia coli str. K-12 substr. MG1655: 22 reactions and 7 genes.

reaction | equation | compartment | EC | gene rule | PMID
calcium (Ca+2) transport via diffusion (extracellular to periplasm) | Calcium [extracellular] -> Calcium [periplasm] | several | 3.6.3.8 | phoE [b0241] or ompF [b0929] or ompN [b1377] or ompC [b2215] | -
chloride (Cl-1) transport via diffusion (extracellular to periplasm) | Chloride [extracellular] -> Chloride [periplasm] | several | - | phoE [b0241] or ompF [b0929] or ompN [b1377] or ompC [b2215] | -
cobalt (Co+2) transport via diffusion (extracellular to periplasm) | Co2+ [extracellular] -> Co2+ [periplasm] | several | - | phoE [b0241] or ompF [b0929] or ompN [b1377] or ompC [b2215] | -
copper (Cu+2) transport via diffusion (extracellular to periplasm) | Cu2+ [extracellular] -> Cu2+ [periplasm] | several | - | ompC [b2215] or phoE [b0241] or ompF [b0929] or ompN [b1377] | -
iron (II) transport via diffusion (extracellular to periplasm) | Fe2+ [extracellular] -> Fe2+ [periplasm] | several | - | phoE [b0241] or ompF [b0929] or ompN [b1377] or ompC [b2215] | -
iron (III) transport via diffusion (extracellular to periplasm) | Fe3+ [extracellular] -> Fe3+ [periplasm] | several | - | phoE [b0241] or ompF [b0929] or ompN [b1377] or ompC [b2215] | -
potassium transport via diffusion (extracellular to periplasm) | potassium [extracellular] -> potassium [periplasm] | several | - | phoE [b0241] or ompF [b0929] or ompN [b1377] or ompC [b2215] | -
magnesium (Mg+2) transport via diffusion (extracellular to periplasm) | magnesium [extracellular] -> magnesium [periplasm] | several | - | phoE [b0241] or ompF [b0929] or ompN [b1377] or ompC [b2215] | -
Manganese (Mn+2) transport via diffusion (extracellular to periplasm) | Mn2+ [extracellular] -> Mn2+ [periplasm] | several | - | phoE [b0241] or ompF [b0929] or ompN [b1377] or ompC [b2215] | -
molybdate transport via diffusion (extracellular to periplasm) | Molybdate [extracellular] -> Molybdate [periplasm] | several | - | phoE [b0241] or ompF [b0929] or ompN [b1377] or ompC [b2215] | -
ammonia transport via diffusion (extracellular to periplasm) | Ammonium [extracellular] -> Ammonium [periplasm] | several | - | phoE [b0241] or ompF [b0929] or ompN [b1377] or ompC [b2215] | -
nickel transport via diffusion (extracellular to periplasm) | nickel [extracellular] -> nickel [periplasm] | several | - | phoE [b0241] or ompF [b0929] or ompN [b1377] or ompC [b2215] | -
oxygen transport via diffusion (extracellular to periplasm) | O2 [extracellular] -> O2 [periplasm] | several | - | phoE [b0241] or ompF [b0929] or ompN [b1377] or ompC [b2215] | -
phosphate transport via diffusion (extracellular to periplasm) | Phosphate [extracellular] -> Phosphate [periplasm] | several | - | phoE [b0241] or ompF [b0929] or ompN [b1377] or ompC [b2215] | -
sulfate transport via diffusion (extracellular to periplasm) | Sulfate [extracellular] -> Sulfate [periplasm] | several | - | phoE [b0241] or ompF [b0929] or ompN [b1377] or ompC [b2215] | -
zinc (Zn+2) transport via diffusion (extracellular to periplasm) | Zinc [extracellular] -> Zinc [periplasm] | several | - | phoE [b0241] or ompF [b0929] or ompN [b1377] or ompC [b2215] | -
5MTRtex_reverse | 5-Methylthio-D-ribose [periplasm] -> 5-Methylthio-D-ribose [extracellular] | several | - | ompN [b1377] or ompF [b0929] or ompC [b2215] or phoE [b0241] | -
ACtex_reverse | Acetate [periplasm] -> Acetate [extracellular] | several | - | phoE [b0241] or ompF [b0929] or ompN [b1377] or ompC [b2215] | -
CO2tex_reverse | CO2 [periplasm] -> CO2 [extracellular] | several | - | phoE [b0241] or ompF [b0929] or ompN [b1377] or ompC [b2215] | -
H2Otex_reverse | H2O [periplasm] -> H2O [extracellular] | several | - | ompA [b0957] or ompL [b3875] or ompC [b2215] or phoE [b0241] or ompG [b1319] or ompN [b1377] or ompF [b0929] (can also be spontaneous) | -
Htex_reverse | H+ [periplasm] -> H+ [extracellular] | several | - | ompF [b0929] or ompN [b1377] or ompC [b2215] or phoE [b0241] | -
MEOHtex_reverse | Methanol [periplasm] -> Methanol [extracellular] | several | - | ompN [b1377] or ompF [b0929] or ompC [b2215] or phoE [b0241] | -

Subsystem: Transport, Outer Membrane Porin